KBase model GCF_000007825.1: Glycine, serine and threonine metabolism
Organism: Bacillus cereus ATCC 14579
24 reactions and 34 genes.
The model file names no subsystems; reactions are grouped by the subsystem or pathway that their identifiers have in BiGG, VMH, KEGG or MetaCyc, so a group may be only a fragment of its pathway.

1. ATP:L-aspartate 4-phosphotransferase (rxn00337_c0), EC 2.7.2.4
   ATP + L-Aspartate <-> ADP + 4-Phospho-L-aspartate  (cytosol)
   Genes: BC3798 and BC1748

2. L-Aspartate-4-semialdehyde:NADP+ oxidoreductase (phosphorylating) (rxn01643_c0), EC 1.2.1.11
   NADPH + H+ + 4-Phospho-L-aspartate -> NADP + Phosphate + L-Aspartate4-semialdehyde  (cytosol)
   Genes: BC3799 and BC2363

3. L-Homoserine:NAD+ oxidoreductase (rxn01301_c0), EC 1.1.1.3
   NAD + L-Homoserine <-> NADH + H+ + L-Aspartate4-semialdehyde  (cytosol)
   Genes: BC1964 and BC5404 and BC2548

4. L-Homoserine:NADP+ oxidoreductase (rxn01302_c0), EC 1.1.1.3
   NADP + L-Homoserine <-> NADPH + H+ + L-Aspartate4-semialdehyde  (cytosol)
   Genes: BC1964 and BC5404 and BC2548

5. ATP:(R)-glycerate 3-phosphotransferase (rxn01102_c0), EC 2.7.1.31
   ATP + Glycerate <-> ADP + H+ + 3-Phosphoglycerate  (cytosol)
   Genes: BC0785 and BC0335 and BC0184 and BC1366

6. 3-Phospho-D-glycerate:NAD+ 2-oxidoreductase (rxn01101_c0), EC 1.1.1.95
   NAD + 3-Phosphoglycerate <-> NADH + H+ + 3-Phosphonooxypyruvate  (cytosol)
   Genes: BC3248

7. 3-Phosphoserine:2-oxoglutarate aminotransferase (rxn02914_c0), EC 2.6.1.52
   2-Oxoglutarate + phosphoserine <-> L-Glutamate + 3-Phosphonooxypyruvate  (cytosol)
   Genes: BC3249

8. Sarcosine:oxygen oxidoreductase (demethylating) (rxn00433_c0), EC 1.5.3.1
   H2O + O2 + Sarcosine -> H2O2 + Glycine + Formaldehyde  (cytosol)
   Genes: BC2840

9. 5,10-Methylenetetrahydrofolate:glycine hydroxymethyltransferase (rxn00692_c0), EC 2.1.2.1
   H2O + Glycine + 5-10-Methylenetetrahydrofolate <-> L-Serine + Tetrahydrofolate  (cytosol)
   Genes: BC5316

10. L-serine ammonia-lyase (rxn00165_c0), EC 4.2.1.13, 4.3.1.17, 4.3.1.19
   L-Serine -> NH3 + Pyruvate  (cytosol)
   Genes: BC4136 and BC4135

11. L-serine hydro-lyase [adding 1-C-(indol-3-yl)glycerol 3-phosphate; L-tryptophan and glyceraldehyde-3-phosphate-forming] (rxn01964_c0), EC 4.2.1.20
   L-Serine + Indoleglycerol phosphate -> H2O + L-Tryptophan + Glyceraldehyde3-phosphate  (cytosol)
   Genes: BC1238 and BC1237

12. S-aminomethyldihydrolipoylprotein:(6S)-tetrahydrofolate aminomethyltransferase (ammonia-forming) (rxn06600_c0), EC 2.1.2.10
   Tetrahydrofolate + S-Aminomethyldihydrolipoylprotein -> NH3 + 5-10-Methylenetetrahydrofolate + Dihydrolipolprotein  (cytosol)
   Genes: BC4991 and BC4226

13. dihydrolipoylprotein:NAD+ oxidoreductase (rxn06493_c0), EC 1.8.1.4
   NAD + Dihydrolipolprotein <-> NADH + H+ + Lipoylprotein  (cytosol)
   Genes: BC4991 or (BC4991 and BC4224 and BC4225)

14. glycine:lipoylprotein oxidoreductase (decarboxylating and acceptor-aminomethylating) (rxn06377_c0), EC 1.4.4.2
   Glycine + H+ + Lipoylprotein -> CO2 + S-Aminomethyldihydrolipoylprotein  (cytosol)
   Genes: BC4224 or BC4225

15. glycine:oxygen oxidoreductase (deaminating) (rxn00269_c0), EC 1.4.3.19, 1.4.3.2, 1.4.3.3
   H2O + O2 + Glycine -> NH3 + H2O2 + Glyoxalate  (cytosol)
   Genes: BC0747

16. Acetyl-CoA:glycine C-acetyltransferase (rxn00274_c0), EC 2.3.1.29
   Acetyl-CoA + Glycine <-> CoA + L-2-Amino-acetoacetate  (cytosol)
   Genes: BC0621

17. L-Threonine:NAD+ oxidoreductase (rxn01068_c0), EC 1.1.1.103
   NAD + L-Threonine <-> NADH + H+ + L-2-Amino-acetoacetate  (cytosol)
   Genes: BC0622

18. D-Glycerate:NADP+ 2-oxidoreductase (rxn01013_c0), EC 1.1.1.79, 1.1.1.81
   NADP + Glycerate <-> NADPH + H+ + Hydroxypyruvate  (cytosol)
   Genes: BC1415 and BC4903

19. D-Glycerate:NAD+ 2-oxidoreductase (rxn01011_c0), EC 1.1.1.26, 1.1.1.29, 1.1.1.81
   NAD + Glycerate <-> NADH + H+ + Hydroxypyruvate  (cytosol)
   Genes: BC1415 and BC4903

20. ATP:L-homoserine O-phosphotransferase (rxn01300_c0), EC 2.7.1.39
   ATP + L-Homoserine <-> ADP + H+ + O-Phospho-L-homoserine  (cytosol)
   Genes: BC1966

21. O-phospho-L-homoserine phosphate-lyase (adding water;L-threonine-forming) (rxn01069_c0), EC 4.2.3.1, 4.2.99.2
   H2O + O-Phospho-L-homoserine -> Phosphate + L-Threonine  (cytosol)
   Genes: BC1965

22. L-threonine ammonia-lyase (2-oxobutanoate-forming) (rxn00737_c0), EC 4.3.1.19
   L-Threonine -> NH3 + 2-Oxobutyrate  (cytosol)
   Genes: BC2400 or BC1781

23. L-cystathionine cysteine-lyase (deaminating; 2-oxobutanoate-forming) (rxn00742_c0), EC 4.4.1.1
   H2O + Cystathionine -> NH3 + L-Cysteine + 2-Oxobutyrate  (cytosol)
   Genes: BC4366

24. D-serine ammonia-lyase (rxn00166_c0), EC 4.3.1.18
   D-Serine -> NH3 + Pyruvate  (cytosol)
   Genes: BC1725

Genes: BC4136, BC4135, BC4991, BC4224, BC4225, BC3798, BC1748, BC0785, BC0335, BC0184, BC1366, BC5316, BC0747, BC2840, BC1964, BC5404, BC2548, BC3799, BC2363, BC2400, BC1781, BC1415, BC4903, BC1966, BC1965, BC3248, BC4226, BC0622, BC4366, BC1725, BC1238, BC1237, BC0621, BC3249